One subsystem of EMBL GEMs Rahnella aquatilis HX2, a genome-scale metabolic model of Rahnella aquatilis HX2: 4 reactions and 5 genes.
The model file names no subsystems; reactions are grouped by the subsystem or pathway that their identifiers have in BiGG, VMH, KEGG or MetaCyc, so a group may be only a fragment of its pathway.

1. R R  butanediol dehydrogenase, EC 1.1.1.4
   NAD+ + R R 2 3 Butanediol ⇌ H+ + NADH + R Acetoin  (cytosol)
   Genes: WP_013577194.1

2. Acetoin dehydrogenase, EC 1.1.1.303
   NAD+ + R Acetoin → H+ + NADH + Diacetyl  (cytosol)
   Genes: WP_013577817.1

3. Acetoin dehydrogenase
   NADP+ + R Acetoin → H+ + NADPH + Diacetyl  (cytosol)
   Genes: WP_013577817.1

4. HCO3 equilibration reaction, EC 4.2.1.1
   CO2 + H2O ⇌ H+ + Bicarbonate  (cytosol)
   Genes: WP_013573500.1 or WP_013576954.1 or WP_013577301.1 (can also be spontaneous)

Subsystem: Butanoate metabolism